Microbial metabolism in diverse environments - Mangrovibacter phragmitis (part 1 of 2)
KEGG pathway mphg01120
Organism: Mangrovibacter phragmitis (Prokaryotes > Bacteria > Enterobacteria > Mangrovibacter)
Genes are placed on KEGG's reference pathway by orthology. The organism may not use every step.
Class: Pathway map

Pentose phosphate pathway (Pentose phosphate cycle) (module M00004, complete in this genome)
1) beta-D-Glucose 6-phosphate <=> D-Glucono-1,5-lactone 6-phosphate. beta-D-Glucose 6-phosphate + NADP+ <=> D-Glucono-1,5-lactone 6-phosphate + NADPH + H+ (R02736, EC 1.1.1.363, 1.1.1.49). Catalysed by glucose-6-phosphate 1-dehydrogenase: zwf (MPHASIOC01_001537). Alternatively: beta-D-Glucose 6-phosphate + NAD+ <=> D-Glucono-1,5-lactone 6-phosphate + NADH + H+ (R10907, EC 1.1.1.363). Catalysed by glucose-6-phosphate 1-dehydrogenase: zwf.
2) D-Glucono-1,5-lactone 6-phosphate <=> 6-Phospho-D-gluconate. D-Glucono-1,5-lactone 6-phosphate + H2O <=> 6-Phospho-D-gluconate (R02035, EC 3.1.1.31). Catalysed by 6-phosphogluconolactonase: pgl (MPHASIOC01_000479).
3) 6-Phospho-D-gluconate <=> D-Ribulose 5-phosphate. 6-Phospho-D-gluconate + NADP+ <=> D-Ribulose 5-phosphate + CO2 + NADPH + H+ (R01528, EC 1.1.1.44). Catalysed by 6-phosphogluconate dehydrogenase: gndA (MPHASIOC01_002268). Alternatively: 6-Phospho-D-gluconate + NAD+ <=> D-Ribulose 5-phosphate + CO2 + NADH + H+ (R10221, EC 1.1.1.343). Catalysed by 6-phosphogluconate dehydrogenase: gndA.
4) D-Ribulose 5-phosphate <=> D-Xylulose 5-phosphate (R01529, EC 5.1.3.1). Catalysed by ribulose-phosphate 3-epimerase: MPHASIOC01_000746, rpe (MPHASIOC01_003832).
5) From the product of step 3: D-Ribulose 5-phosphate <=> D-Ribose 5-phosphate. D-Ribose 5-phosphate <=> D-Ribulose 5-phosphate (R01056, EC 5.3.1.6). Catalysed by ribose 5-phosphate isomerase A: rpiA (MPHASIOC01_003322).
6) D-Ribose 5-phosphate + D-Xylulose 5-phosphate <=> Sedoheptulose 7-phosphate + D-Glyceraldehyde 3-phosphate. Sedoheptulose 7-phosphate + D-Glyceraldehyde 3-phosphate <=> D-Ribose 5-phosphate + D-Xylulose 5-phosphate (R01641, EC 2.2.1.1). Catalysed by transketolase: MPHASIOC01_001619, MPHASIOC01_001620, MPHASIOC01_002621, MPHASIOC01_002622, tkt (MPHASIOC01_003331).
7) Sedoheptulose 7-phosphate + D-Glyceraldehyde 3-phosphate <=> D-Erythrose 4-phosphate + D-Fructose 6-phosphate (R08575, EC 2.2.1.2). Catalysed by transaldolase: tal (MPHASIOC01_002757), tal (MPHASIOC01_004576).
8) D-Erythrose 4-phosphate + D-Xylulose 5-phosphate <=> D-Fructose 6-phosphate + D-Glyceraldehyde 3-phosphate. D-Fructose 6-phosphate + D-Glyceraldehyde 3-phosphate <=> D-Erythrose 4-phosphate + D-Xylulose 5-phosphate (R01067, EC 2.2.1.1). Catalysed by transketolase: MPHASIOC01_001619, MPHASIOC01_001620, MPHASIOC01_002621, MPHASIOC01_002622, tkt.
9) D-Fructose 6-phosphate <=> alpha-D-Glucose 6-phosphate. alpha-D-Glucose 6-phosphate <=> D-Fructose 6-phosphate (R13199, EC 5.3.1.9). Catalysed by glucose-6-phosphate isomerase: pgi (MPHASIOC01_005137).
10) alpha-D-Glucose 6-phosphate <=> beta-D-Glucose 6-phosphate (R02739, EC 5.1.3.15, 5.3.1.9). Catalysed by glucose-6-phosphate 1-epimerase: MPHASIOC01_000994; glucose-6-phosphate isomerase: pgi.

Trans-cinnamate degradation, trans-cinnamate => acetyl-CoA (module M00545, complete in this genome)
1) trans-Cinnamate <=> cis-3-(3-Carboxyethenyl)-3,5-cyclohexadiene-1,2-diol. Reaction R06783. No gene is listed for this step.
2) cis-3-(3-Carboxyethenyl)-3,5-cyclohexadiene-1,2-diol <=> trans-2,3-Dihydroxycinnamate. Reaction R06785. No gene is listed for this step.
3) From the substrate of step 1: trans-Cinnamate => trans-3-Hydroxycinnamate. Reaction R06781. No gene is listed for this step.
4) trans-3-Hydroxycinnamate <=> trans-2,3-Dihydroxycinnamate. trans-3-Hydroxycinnamate + Oxygen + NADH + H+ <=> trans-2,3-Dihydroxycinnamate + H2O + NAD+ (R06787, EC 1.14.13.127). Catalysed by 3-(3-hydroxy-phenyl)propionate hydroxylase: MPHASIOC01_003446.
5) trans-2,3-Dihydroxycinnamate <=> 2-Hydroxy-6-ketononatrienedioate. trans-2,3-Dihydroxycinnamate + Oxygen <=> 2-Hydroxy-6-ketononatrienedioate (R06788, EC 1.13.11.16). Catalysed by 2,3-dihydroxyphenylpropionate 1,2-dioxygenase: mhpB (MPHASIOC01_003445).
6) 2-Hydroxy-6-ketononatrienedioate <=> 2-Hydroxy-2,4-pentadienoate. 2-Hydroxy-6-ketononatrienedioate + H2O <=> 2-Hydroxy-2,4-pentadienoate + Fumarate (R06789, EC 3.7.1.14). Catalysed by 2-hydroxy-6-oxonona-2,4-dienedioate hydrolase: MPHASIOC01_003444.
7) 2-Hydroxy-2,4-pentadienoate <=> 4-Hydroxy-2-oxopentanoate. 2-Hydroxy-2,4-pentadienoate + H2O <=> 4-Hydroxy-2-oxopentanoate (R02601, EC 4.2.1.80). Catalysed by 2-keto-4-pentenoate hydratase: mhpD (MPHASIOC01_003443).
8) 4-Hydroxy-2-oxopentanoate <=> Acetaldehyde. Acetaldehyde + Pyruvate <=> 4-Hydroxy-2-oxopentanoate (R00750, EC 4.1.3.39). Catalysed by 4-hydroxy 2-oxovalerate aldolase: dmpG (MPHASIOC01_003441).
9) Acetaldehyde <=> Acetyl-CoA. Acetaldehyde + CoA + NAD+ <=> Acetyl-CoA + NADH + H+ (R00228, EC 1.2.1.10). Catalysed by acetaldehyde dehydrogenase / alcohol dehydrogenase: adhE (MPHASIOC01_001415); acetaldehyde dehydrogenase: MPHASIOC01_003442.

Ascorbate degradation, ascorbate => D-xylulose-5P (module M00550, complete in this genome)
1) Ascorbate <=> L-Ascorbate 6-phosphate. Protein N(pi)-phospho-L-histidine + Ascorbate <=> Protein histidine + L-Ascorbate 6-phosphate (R07671, EC 2.7.1.194). Catalysed by ascorbate PTS system EIIA or EIIAB component: MPHASIOC01_002625, MPHASIOC01_004072, MPHASIOC01_004783; ascorbate PTS system EIIB component: MPHASIOC01_002624, MPHASIOC01_004071, MPHASIOC01_004788; ascorbate PTS system EIIC component: MPHASIOC01_002623, MPHASIOC01_004787.
2) L-Ascorbate 6-phosphate <=> 3-Dehydro-L-gulonate 6-phosphate. L-Ascorbate 6-phosphate + H2O <=> 3-Dehydro-L-gulonate 6-phosphate (R07677, EC 3.1.1.-). Catalysed by L-ascorbate 6-phosphate lactonase: ulaG (MPHASIOC01_004070).
3) 3-Dehydro-L-gulonate 6-phosphate <=> L-Xylulose 5-phosphate. 3-Dehydro-L-gulonate 6-phosphate + H+ <=> L-Xylulose 5-phosphate + CO2 (R07125, EC 4.1.1.85). Catalysed by 3-dehydro-L-gulonate-6-phosphate decarboxylase: ulaD (MPHASIOC01_000122), MPHASIOC01_004074.
4) L-Xylulose 5-phosphate <=> L-Ribulose 5-phosphate. L-Ribulose 5-phosphate <=> L-Xylulose 5-phosphate (R03244, EC 5.1.3.22). Catalysed by L-ribulose-5-phosphate 3-epimerase: MPHASIOC01_000121, MPHASIOC01_004068.
5) L-Ribulose 5-phosphate <=> D-Xylulose 5-phosphate (R05850, EC 5.1.3.4). Catalysed by L-ribulose-5-phosphate 4-epimerase: araD (MPHASIOC01_000120), MPHASIOC01_004073, araD (MPHASIOC01_004544).

Galacturonate degradation, bacteria, galacturonate => pyruvate + glyceraldehyde-3P (module M00631, complete in this genome)
1) D-Galacturonate <=> D-Tagaturonate (R01983, EC 5.3.1.12). Catalysed by glucuronate isomerase: uxaC (MPHASIOC01_003624).
2) D-Tagaturonate <=> D-Altronate. D-Altronate + NAD+ <=> D-Tagaturonate + NADH + H+ (R02555, EC 1.1.1.58). Catalysed by tagaturonate reductase: MPHASIOC01_001204.
3) D-Altronate <=> 2-Dehydro-3-deoxy-D-gluconate. D-Altronate <=> 2-Dehydro-3-deoxy-D-gluconate + H2O (R01540, EC 4.2.1.7). Catalysed by altronate hydrolase: MPHASIOC01_003623; altronate dehydratase small subunit: MPHASIOC01_004624; altronate dehydratase large subunit: MPHASIOC01_004623.
4) 2-Dehydro-3-deoxy-D-gluconate <=> 2-Dehydro-3-deoxy-6-phospho-D-gluconate. ATP + 2-Dehydro-3-deoxy-D-gluconate <=> ADP + 2-Dehydro-3-deoxy-6-phospho-D-gluconate (R01541, EC 2.7.1.45). Catalysed by 2-dehydro-3-deoxygluconokinase: MPHASIOC01_000257, MPHASIOC01_000295.
5) 2-Dehydro-3-deoxy-6-phospho-D-gluconate <=> Pyruvate + D-Glyceraldehyde 3-phosphate. 2-Dehydro-3-deoxy-6-phospho-D-gluconate <=> D-Glyceraldehyde 3-phosphate + Pyruvate (R05605, EC 4.1.2.14). Catalysed by 2-dehydro-3-deoxyphosphogluconate aldolase / (4S)-4-hydroxy-2-oxoglutarate aldolase: MPHASIOC01_001535.

Assimilatory sulfate reduction, sulfate => H2S (module M00176, complete in this genome)
1) Sulfate <=> Adenylyl sulfate. ATP + Sulfate <=> Diphosphate + Adenylyl sulfate (R00529, EC 2.7.7.4). Catalysed by sulfate adenylyltransferase subunit 1: cysN (MPHASIOC01_003183); sulfate adenylyltransferase subunit 2: cysD (MPHASIOC01_003184).
2) Adenylyl sulfate <=> 3'-Phosphoadenylyl sulfate. ATP + Adenylyl sulfate <=> ADP + 3'-Phosphoadenylyl sulfate (R00509, EC 2.7.1.25). Catalysed by adenylylsulfate kinase: cysC (MPHASIOC01_003182).
3) 3'-Phosphoadenylyl sulfate <=> Sulfite. Thioredoxin + 3'-Phosphoadenylyl sulfate <=> Thioredoxin disulfide + Sulfite + Adenosine 3',5'-bisphosphate (R02021, EC 1.8.4.8). Catalysed by phosphoadenosine phosphosulfate reductase: cysH (MPHASIOC01_003189).
4) Sulfite <=> Hydrogen sulfide. Hydrogen sulfide + 3 NADP+ + 3 H2O <=> Sulfite + 3 NADPH + 3 H+ (R00858, EC 1.8.1.2). Catalysed by sulfite reductase (NADPH) flavoprotein alpha-component: cysJ (MPHASIOC01_003191); sulfite reductase (NADPH) hemoprotein beta-component: cysI (MPHASIOC01_003190).

Assimilatory nitrate reduction, nitrate => ammonia (module M00531, complete in this genome)
1) Nitrate <=> Nitrite. Nitrite + Acceptor + H2O <=> Nitrate + Reduced acceptor (R00798, EC 1.7.99.-). Catalysed by nitrate reductase / nitrite oxidoreductase, beta subunit: narH (MPHASIOC01_002323); assimilatory nitrate reductase catalytic subunit: MPHASIOC01_001227; nitrate reductase gamma subunit: narI (MPHASIOC01_002321).
2) Nitrite <=> Ammonia. Ammonia + 3 NAD+ + 2 H2O <=> Nitrite + 3 NADH + 3 H+ (R00787, EC 1.7.1.4). Catalysed by nitrite reductase [NAD(P)H]: nirB (MPHASIOC01_001228). Alternatively: Ammonia + 3 NADP+ + 2 H2O <=> Nitrite + 3 NADPH + 3 H+ (R00789, EC 1.7.1.4). Catalysed by nitrite reductase [NAD(P)H]: nirB.

Phosphate acetyltransferase-acetate kinase pathway, acetyl-CoA => acetate (module M00579, complete in this genome)
1) Acetyl-CoA <=> Acetyl phosphate. Acetyl-CoA + Orthophosphate <=> CoA + Acetyl phosphate (R00230, EC 2.3.1.8). Catalysed by phosphate acetyltransferase: pta (MPHASIOC01_002620).
2) Acetyl phosphate <=> Acetate. ATP + Acetate <=> ADP + Acetyl phosphate (R00315, EC 2.7.2.1). Catalysed by acetate kinase: ackA (MPHASIOC01_002619).

CAM (Crassulacean acid metabolism), dark (module M00168, complete in this genome)
1) Phosphoenolpyruvate + CO2 <=> Oxaloacetate. Orthophosphate + Oxaloacetate <=> H2O + Phosphoenolpyruvate + CO2 (R00345, EC 4.1.1.31). Catalysed by phosphoenolpyruvate carboxylase: ppc (MPHASIOC01_005297).
2) Oxaloacetate <=> (S)-Malate. (S)-Malate + NAD+ <=> Oxaloacetate + NADH + H+ (R00342, EC 1.1.1.37). Catalysed by malate dehydrogenase: mdh (MPHASIOC01_003723).

Reductive citrate cycle (Arnon-Buchanan cycle) (module M00173, partly present)
1) Acetyl-CoA <=> Pyruvate. 2 Reduced ferredoxin + Acetyl-CoA + CO2 + 2 H+ <=> 2 Oxidized ferredoxin + Pyruvate + CoA (R01196, EC 1.2.7.1). Catalysed by pyruvate-ferredoxin/flavodoxin oxidoreductase: nifJ (MPHASIOC01_000864), nifJ (MPHASIOC01_001342). Alternatively: Pyruvate + CoA + Oxidized flavodoxin <=> Acetyl-CoA + CO2 + Reduced flavodoxin (R10866, EC 1.2.8.1). Catalysed by pyruvate-ferredoxin/flavodoxin oxidoreductase: nifJ.
2) Pyruvate <=> Phosphoenolpyruvate. ATP + Pyruvate + H2O <=> AMP + Phosphoenolpyruvate + Orthophosphate (R00199, EC 2.7.9.2). Catalysed by pyruvate, water dikinase: ppsA (MPHASIOC01_001060).
3) Phosphoenolpyruvate <=> Oxaloacetate. Reaction R00345 (ppc), as in step 1 of module M00168.
4) Oxaloacetate <=> (S)-Malate. Reaction R00342 (mdh), as in step 2 of module M00168.
5) (S)-Malate <=> Fumarate. (S)-Malate <=> Fumarate + H2O (R01082, EC 4.2.1.2). Catalysed by fumarate hydratase D: fumD (MPHASIOC01_003363); fumarate hydratase, class I: fumA (MPHASIOC01_001121), fumA (MPHASIOC01_004291); fumarate hydratase, class II: fumC (MPHASIOC01_001122).
6) Fumarate <=> Succinate. Quinone + Succinate <=> Hydroquinone + Fumarate (R02164, EC 1.3.5.1). Catalysed by succinate dehydrogenase flavoprotein subunit: sdhA (MPHASIOC01_000400); succinate dehydrogenase iron-sulfur subunit: MPHASIOC01_000401; succinate dehydrogenase cytochrome b subunit: sdhC (MPHASIOC01_000398); succinate dehydrogenase membrane anchor subunit: sdhD (MPHASIOC01_000399); succinate dehydrogenase flavoprotein subunit: frdA (MPHASIOC01_004953); succinate dehydrogenase iron-sulfur subunit: MPHASIOC01_004954; succinate dehydrogenase subunit C: frdC (MPHASIOC01_004955); succinate dehydrogenase subunit D: frdD (MPHASIOC01_004956). Alternatively: Succinate + NAD+ <=> Fumarate + NADH + H+ (R00402, EC 1.3.1.6). Catalysed by fumarate reductase (NADH): MPHASIOC01_004289.
7) Succinate <=> Succinyl-CoA. ATP + Succinate + CoA <=> ADP + Orthophosphate + Succinyl-CoA (R00405, EC 6.2.1.5). Catalysed by succinyl-CoA synthetase alpha subunit: sucD (MPHASIOC01_000405); succinyl-CoA synthetase beta subunit: sucC (MPHASIOC01_000404).
8) Succinyl-CoA <=> 2-Oxoglutarate. Reaction R01197. No gene is listed for this step.
9) 2-Oxoglutarate <=> Isocitrate. Isocitrate + NADP+ <=> 2-Oxoglutarate + CO2 + NADPH + H+ (R00267, EC 1.1.1.42). Catalysed by isocitrate dehydrogenase: icd (MPHASIOC01_000901).
10) Isocitrate <=> cis-Aconitate. Isocitrate <=> cis-Aconitate + H2O (R01900, EC 4.2.1.3). Catalysed by aconitate hydratase 2 / 2-methylisocitrate dehydratase: acnB (MPHASIOC01_003040), acnB (MPHASIOC01_004489); aconitate hydratase A / 2-methylisocitrate dehydratase: acnA (MPHASIOC01_001377).
11) cis-Aconitate <=> Citrate. Citrate <=> cis-Aconitate + H2O (R01325, EC 4.2.1.3). Catalysed by aconitate hydratase 2 / 2-methylisocitrate dehydratase: acnB; aconitate hydratase A / 2-methylisocitrate dehydratase: acnA.
12) Citrate <=> (3S)-Citryl-CoA. Reaction R01322. No gene is listed for this step.
13) (3S)-Citryl-CoA <=> Oxaloacetate + Acetyl-CoA. Reaction R00354. No gene is listed for this step.

Reductive pentose phosphate cycle (Calvin cycle) (module M00165, partly present)
1) CO2 + D-Ribulose 1,5-bisphosphate <=> 3-Phospho-D-glycerate. Reaction R00024. No gene is listed for this step.
2) 3-Phospho-D-glycerate <=> 3-Phospho-D-glyceroyl phosphate. ATP + 3-Phospho-D-glycerate <=> ADP + 3-Phospho-D-glyceroyl phosphate (R01512, EC 2.7.2.3). Catalysed by phosphoglycerate kinase: pgk (MPHASIOC01_003329).
3) 3-Phospho-D-glyceroyl phosphate <=> D-Glyceraldehyde 3-phosphate. D-Glyceraldehyde 3-phosphate + Orthophosphate + NAD+ <=> 3-Phospho-D-glyceroyl phosphate + NADH + H+ (R01061, EC 1.2.1.12). Catalysed by glyceraldehyde 3-phosphate dehydrogenase (phosphorylating): gapA (MPHASIOC01_000995), gap (MPHASIOC01_004279), gap (MPHASIOC01_004358).
4) D-Glyceraldehyde 3-phosphate <=> Glycerone phosphate (R01015, EC 5.3.1.1). Catalysed by triosephosphate isomerase (TIM): tpiA (MPHASIOC01_005319).
5) D-Glyceraldehyde 3-phosphate + Glycerone phosphate <=> D-Fructose 1,6-bisphosphate. D-Fructose 1,6-bisphosphate <=> Glycerone phosphate + D-Glyceraldehyde 3-phosphate (R01068, EC 4.1.2.13). Catalysed by fructose-bisphosphate aldolase, class II: MPHASIOC01_000187, MPHASIOC01_000188, fbaA (MPHASIOC01_003328), MPHASIOC01_004786; fructose-bisphosphate aldolase, class I: fbaB (MPHASIOC01_002339).
6) D-Fructose 1,6-bisphosphate <=> D-Fructose 6-phosphate. D-Fructose 1,6-bisphosphate + H2O <=> D-Fructose 6-phosphate + Orthophosphate (R00762, EC 3.1.3.11). Catalysed by fructose-1,6-bisphosphatase II: glpX (MPHASIOC01_005315); fructose-1,6-bisphosphatase I: fbp (MPHASIOC01_004895).
7) D-Fructose 6-phosphate + D-Glyceraldehyde 3-phosphate <=> D-Erythrose 4-phosphate + D-Xylulose 5-phosphate. Reaction R01067 (MPHASIOC01_001619, MPHASIOC01_001620, MPHASIOC01_002621, MPHASIOC01_002622, tkt), as in step 8 of module M00004.
8) D-Erythrose 4-phosphate + Glycerone phosphate <=> Sedoheptulose 1,7-bisphosphate. Sedoheptulose 1,7-bisphosphate <=> Glycerone phosphate + D-Erythrose 4-phosphate (R01829, EC 4.1.2.13). Catalysed by fructose-bisphosphate aldolase, class II: MPHASIOC01_000187, MPHASIOC01_000188, fbaA, MPHASIOC01_004786; fructose-bisphosphate aldolase, class I: fbaB.
9) From the product of step 7: D-Erythrose 4-phosphate + D-Fructose 6-phosphate <=> Sedoheptulose 7-phosphate + D-Glyceraldehyde 3-phosphate. Reaction R08575 (tal), as in step 7 of module M00004.
10) From the product of step 8: Sedoheptulose 1,7-bisphosphate <=> Sedoheptulose 7-phosphate. Reaction R01845. No gene is listed for this step.
11) Sedoheptulose 7-phosphate + D-Glyceraldehyde 3-phosphate <=> D-Ribose 5-phosphate + D-Xylulose 5-phosphate. Reaction R01641 (MPHASIOC01_001619, MPHASIOC01_001620, MPHASIOC01_002621, MPHASIOC01_002622, tkt), as in step 6 of module M00004.
12) D-Ribose 5-phosphate <=> D-Ribulose 5-phosphate. Reaction R01056 (rpiA), as in step 5 of module M00004.
13) From the product of step 11: D-Xylulose 5-phosphate <=> D-Ribulose 5-phosphate. Reaction R01529 (MPHASIOC01_000746, rpe), as in step 4 of module M00004.
14) D-Ribulose 5-phosphate <=> D-Ribulose 1,5-bisphosphate. ATP + D-Ribulose 5-phosphate <=> ADP + D-Ribulose 1,5-bisphosphate (R01523, EC 2.7.1.19). Catalysed by phosphoribulokinase: MPHASIOC01_003821.

Methylcitrate cycle (module M00982, partly present)
1) Oxaloacetate + Propanoyl-CoA <=> 2-Methylcitrate. Reaction R00931. No gene is listed for this step.
2) 2-Methylcitrate <=> 2-Methyl-trans-aconitate. Reaction R11263. No gene is listed for this step.
3) 2-Methyl-trans-aconitate <=> (Z)-But-2-ene-1,2,3-tricarboxylate. Reaction R11264. No gene is listed for this step.
4) (Z)-But-2-ene-1,2,3-tricarboxylate <=> (2S,3R)-3-Hydroxybutane-1,2,3-tricarboxylate. (2S,3R)-3-Hydroxybutane-1,2,3-tricarboxylate <=> (Z)-But-2-ene-1,2,3-tricarboxylate + H2O (R04425, EC 4.2.1.99). Catalysed by aconitate hydratase 2 / 2-methylisocitrate dehydratase: acnB; aconitate hydratase A / 2-methylisocitrate dehydratase: acnA.
5) (2S,3R)-3-Hydroxybutane-1,2,3-tricarboxylate <=> Succinate. (2S,3R)-3-Hydroxybutane-1,2,3-tricarboxylate <=> Pyruvate + Succinate (R00409, EC 4.1.3.30). Catalysed by isocitrate/methylisocitrate lyase: aceA (MPHASIOC01_005153).
6) Succinate <=> Fumarate. Reaction R02164 (sdhA, MPHASIOC01_000401, sdhC, sdhD, frdA, MPHASIOC01_004954, frdC, frdD), as in step 6 of module M00173.
7) Fumarate <=> (S)-Malate. Reaction R01082 (fumD, fumA, fumC), as in step 5 of module M00173.
8) (S)-Malate <=> Oxaloacetate. Reaction R00342 (mdh), as in step 2 of module M00168. Alternatively: (S)-Malate + Quinone <=> Oxaloacetate + Hydroquinone (R00361, EC 1.1.5.4). Catalysed by malate dehydrogenase (quinone): mqo (MPHASIOC01_001555).

Lysine degradation, bacteria, L-lysine => succinate (module M00956, partly present)
1) L-Lysine <=> Cadaverine. L-Lysine <=> Cadaverine + CO2 (R00462, EC 4.1.1.18). Catalysed by lysine decarboxylase: MPHASIOC01_004432.
2) Cadaverine <=> 5-Aminopentanal. Cadaverine + 2-Oxoglutarate <=> 5-Aminopentanal + L-Glutamate (R12214, EC 2.6.1.82). Catalysed by putrescine aminotransferase: ygjG (MPHASIOC01_003615).
3) 5-Aminopentanal <=> 5-Aminopentanoate. 5-Aminopentanal + NAD+ + H2O <=> 5-Aminopentanoate + NADH + H+ (R12215, EC 1.2.1.19). Catalysed by aminobutyraldehyde dehydrogenase: patD (MPHASIOC01_001281).
4) 5-Aminopentanoate <=> 5-Oxopentanoate. Reaction R02274. No gene is listed for this step.
5) 5-Oxopentanoate <=> Glutarate. 5-Oxopentanoate + NAD+ + H2O <=> Glutarate + NADH + H+ (R02401, EC 1.2.1.20). Catalysed by succinate-semialdehyde dehydrogenase / glutarate-semialdehyde dehydrogenase: MPHASIOC01_000364, MPHASIOC01_003282.
6) Glutarate + 2-Oxoglutarate <=> (S)-2-Hydroxyglutarate + Succinate. Reaction R12216. No gene is listed for this step.
7) (S)-2-Hydroxyglutarate <=> 2-Oxoglutarate. Reaction R12217. No gene is listed for this step.

Further reactions
* Acetyl-CoA <=> Malonyl-CoA. ATP + Acetyl-CoA + HCO3- <=> ADP + Orthophosphate + Malonyl-CoA (R00742, EC 6.4.1.2). Catalysed by acetyl-CoA carboxylase, biotin carboxylase subunit: MPHASIOC01_002206, accC (MPHASIOC01_003742); acetyl-CoA carboxylase carboxyl transferase subunit alpha: accA (MPHASIOC01_004433); acetyl-CoA carboxylase carboxyl transferase subunit beta: accD (MPHASIOC01_002641); acetyl-CoA carboxylase biotin carboxyl carrier protein: MPHASIOC01_002207, accB (MPHASIOC01_003741); acetyl-CoA/propionyl-CoA/long-chain acyl-CoA carboxylase, biotin carboxylase, biotin carboxyl carrier protein: MPHASIOC01_002112.
* 3-Hydroxypropionyl-CoA <=> Propenoyl-CoA. 3-Hydroxypropionyl-CoA <=> Propenoyl-CoA + H2O (R03045, EC 4.2.1.17). Catalysed by 3-hydroxyacyl-CoA dehydrogenase / enoyl-CoA hydratase / 3-hydroxybutyryl-CoA epimerase: fadJ (MPHASIOC01_002660); 3-hydroxyacyl-CoA dehydrogenase / enoyl-CoA hydratase / 3-hydroxybutyryl-CoA epimerase / enoyl-CoA isomerase: fadB (MPHASIOC01_005203).
* Propenoyl-CoA <=> Propanoyl-CoA. Propanoyl-CoA + NADP+ <=> Propenoyl-CoA + NADPH + H+ (R00919, EC 1.3.1.-). Catalysed by acrylyl-CoA reductase (NADPH): MPHASIOC01_004247.
* Propanoyl-CoA <=> (S)-Methylmalonyl-CoA. ATP + Propanoyl-CoA + HCO3- <=> ADP + Orthophosphate + (S)-Methylmalonyl-CoA (R01859, EC 6.4.1.3). Catalysed by acetyl-CoA/propionyl-CoA/long-chain acyl-CoA carboxylase, biotin carboxylase, biotin carboxyl carrier protein: MPHASIOC01_002112.
* Crotonoyl-CoA <=> (S)-3-Hydroxybutanoyl-CoA. (S)-3-Hydroxybutanoyl-CoA <=> Crotonoyl-CoA + H2O (R03026, EC 4.2.1.17). Catalysed by 3-hydroxyacyl-CoA dehydrogenase / enoyl-CoA hydratase / 3-hydroxybutyryl-CoA epimerase: fadJ; 3-hydroxyacyl-CoA dehydrogenase / enoyl-CoA hydratase / 3-hydroxybutyryl-CoA epimerase / enoyl-CoA isomerase: fadB.
* (S)-3-Hydroxybutanoyl-CoA <=> Acetoacetyl-CoA. (S)-3-Hydroxybutanoyl-CoA + NAD+ <=> Acetoacetyl-CoA + NADH + H+ (R01975, EC 1.1.1.35). Catalysed by 3-hydroxyacyl-CoA dehydrogenase / enoyl-CoA hydratase / 3-hydroxybutyryl-CoA epimerase: fadJ; 3-hydroxyacyl-CoA dehydrogenase / enoyl-CoA hydratase / 3-hydroxybutyryl-CoA epimerase / enoyl-CoA isomerase: fadB.
* Acetoacetyl-CoA <=> Acetyl-CoA. 2 Acetyl-CoA <=> CoA + Acetoacetyl-CoA (R00238, EC 2.3.1.16, 2.3.1.9). Catalysed by acetyl-CoA C-acetyltransferase: MPHASIOC01_003263; acetyl-CoA acyltransferase: fadI (MPHASIOC01_002661), fadA (MPHASIOC01_005204).
* 2-Hydroxymuconate <=> gamma-Oxalocrotonate (R03966, EC 5.3.2.6). Catalysed by 4-oxalocrotonate tautomerase: pptA (MPHASIOC01_001259), MPHASIOC01_002190.
* 2-Hydroxy-5-methyl-cis,cis-muconate <=> 2-Oxo-5-methyl-cis-muconate (R05389, EC 5.3.2.6). Catalysed by 4-oxalocrotonate tautomerase: pptA, MPHASIOC01_002190.
* Oxaloacetate + Acetyl-CoA <=> Citrate. Citrate + CoA <=> Acetyl-CoA + H2O + Oxaloacetate (R00351, EC 2.3.3.1). Catalysed by citrate synthase: MPHASIOC01_000397, MPHASIOC01_004012.
* Isocitrate <=> Oxalosuccinate. Isocitrate + NADP+ <=> Oxalosuccinate + NADPH + H+ (R01899, EC 1.1.1.42). Catalysed by isocitrate dehydrogenase: icd.
* Oxalosuccinate <=> 2-Oxoglutarate. Oxalosuccinate <=> 2-Oxoglutarate + CO2 (R00268, EC 1.1.1.42). Catalysed by isocitrate dehydrogenase: icd.
* 2-Oxoglutarate <=> L-Glutamate. L-Glutamate + NADP+ + H2O <=> 2-Oxoglutarate + Ammonia + NADPH + H+ (R00248, EC 1.4.1.13). Catalysed by glutamate synthase (NADPH) large chain: gltB (MPHASIOC01_003713); glutamate synthase (NADPH) small chain: MPHASIOC01_003714.
* L-Lysine <=> D-Lysine (R00460, EC 5.1.1.10). Catalysed by amino-acid racemase: MPHASIOC01_003252.
* 2-Oxoadipate <=> (R)-2-Hydroxyglutarate. 2-Oxoadipate + Oxygen <=> (R)-2-Hydroxyglutarate + CO2 (R13011, EC 1.13.11.93). Catalysed by 2-oxoadipate dioxygenase/decarboxylase: MPHASIOC01_001314.
* (R)-2-Hydroxyglutarate <=> 2-Oxoglutarate (R13036, EC 1.1.-.-). Catalysed by (R)-2-hydroxyglutarate dehydrogenase: MPHASIOC01_001065.
* Glycine <=> L-Serine. 5,10-Methylenetetrahydrofolate + Glycine + H2O <=> Tetrahydrofolate + L-Serine (R00945, EC 2.1.2.1). Catalysed by glycine hydroxymethyltransferase: glyA (MPHASIOC01_002834).
* Hydroxypyruvate <=> D-Glycerate. D-Glycerate + NAD+ <=> Hydroxypyruvate + NADH + H+ (R01388, EC 1.1.1.81). Catalysed by glyoxylate/hydroxypyruvate/2-ketogluconate reductase: ghrB (MPHASIOC01_000255); glyoxylate/hydroxypyruvate reductase: ghrA (MPHASIOC01_000795).
* D-Glycerate <=> 2-Phospho-D-glycerate. D-Glycerate + ATP <=> 2-Phospho-D-glycerate + ADP (R08572, EC 2.7.1.165). Catalysed by glycerate 2-kinase: MPHASIOC01_003202, garK (MPHASIOC01_003643).
* 2-Phospho-D-glycerate <=> Phosphoenolpyruvate. 2-Phospho-D-glycerate <=> Phosphoenolpyruvate + H2O (R00658, EC 4.2.1.11). Catalysed by enolase 1/2/3: eno (MPHASIOC01_000148), eno (MPHASIOC01_003196).
* 5-Carboxy-2-pentenoyl-CoA <=> (3S)-3-Hydroxyadipyl-CoA. 5-Carboxy-2-pentenoyl-CoA + H2O <=> (3S)-3-Hydroxyadipyl-CoA (R06942, EC 4.2.1.17). Catalysed by 3-hydroxyacyl-CoA dehydrogenase / enoyl-CoA hydratase / 3-hydroxybutyryl-CoA epimerase: fadJ; 3-hydroxyacyl-CoA dehydrogenase / enoyl-CoA hydratase / 3-hydroxybutyryl-CoA epimerase / enoyl-CoA isomerase: fadB.
* (3S)-3-Hydroxyadipyl-CoA <=> 3-Oxoadipyl-CoA. (3S)-3-Hydroxyadipyl-CoA + NAD+ <=> 3-Oxoadipyl-CoA + NADH + H+ (R06941, EC 1.1.1.35). Catalysed by 3-hydroxyacyl-CoA dehydrogenase / enoyl-CoA hydratase / 3-hydroxybutyryl-CoA epimerase: fadJ; 3-hydroxyacyl-CoA dehydrogenase / enoyl-CoA hydratase / 3-hydroxybutyryl-CoA epimerase / enoyl-CoA isomerase: fadB.
* 3-Oxoadipyl-CoA <=> Succinyl-CoA. Succinyl-CoA + Acetyl-CoA <=> CoA + 3-Oxoadipyl-CoA (R00829, EC 2.3.1.16). Catalysed by acetyl-CoA acyltransferase: fadI, fadA.
* Acetate <=> Acetyl-CoA. ATP + Acetate + CoA <=> AMP + Diphosphate + Acetyl-CoA (R00235, EC 6.2.1.1). Catalysed by acetyl-CoA synthetase: acs (MPHASIOC01_005069).
* CO2 <=> Formate. CO2 + Hydrogen <=> Formate (R12754, EC 1.17.98.5). Catalysed by formate dehydrogenase (hydrogenase) / hydrogen-dependent carbon dioxide reductase: fdhF (MPHASIOC01_003986), fdhF (MPHASIOC01_005068).
* 10-Formyltetrahydrofolate <=> 5,10-Methenyltetrahydrofolate. 5,10-Methenyltetrahydrofolate + H2O <=> 10-Formyltetrahydrofolate + H+ (R01655, EC 3.5.4.9). Catalysed by methylenetetrahydrofolate dehydrogenase (NADP+) / methenyltetrahydrofolate cyclohydrolase: folD (MPHASIOC01_004093).
* 5,10-Methenyltetrahydrofolate <=> 5,10-Methylenetetrahydrofolate. 5,10-Methylenetetrahydrofolate + NADP+ <=> 5,10-Methenyltetrahydrofolate + NADPH (R01220, EC 1.5.1.5). Catalysed by methylenetetrahydrofolate dehydrogenase (NADP+) / methenyltetrahydrofolate cyclohydrolase: folD.
* 5,10-Methylenetetrahydrofolate <=> 5-Methyltetrahydrofolate. 5-Methyltetrahydrofolate + NAD+ <=> 5,10-Methylenetetrahydrofolate + NADH + H+ (R07168, EC 1.5.1.54). Catalysed by methylenetetrahydrofolate reductase (NADH): metF (MPHASIOC01_005299).
* (2R)-3-Sulfolactate <=> 3-Sulfopyruvate. (2R)-3-Sulfolactate + NAD+ <=> 3-Sulfopyruvate + NADH + H+ (R07136, EC 1.1.1.37). Catalysed by malate dehydrogenase: mdh.
* L-Aspartate <=> 4-Phospho-L-aspartate. ATP + L-Aspartate <=> ADP + 4-Phospho-L-aspartate (R00480, EC 2.7.2.4). Catalysed by aspartate kinase: lysC (MPHASIOC01_005143); bifunctional aspartokinase / homoserine dehydrogenase 1: thrA (MPHASIOC01_004582); bifunctional aspartokinase / homoserine dehydrogenase 2: MPHASIOC01_005300.
* 4-Phospho-L-aspartate <=> L-Aspartate 4-semialdehyde. L-Aspartate 4-semialdehyde + Orthophosphate + NADP+ <=> 4-Phospho-L-aspartate + NADPH + H+ (R02291, EC 1.2.1.11). Catalysed by aspartate-semialdehyde dehydrogenase: asd (MPHASIOC01_003874).
* D-Fructose 6-phosphate <=> D-Fructose 1,6-bisphosphate. ATP + D-Fructose 6-phosphate <=> ADP + D-Fructose 1,6-bisphosphate (R00756, EC 2.7.1.11). Catalysed by 6-phosphofructokinase 1: MPHASIOC01_004789, pfkA (MPHASIOC01_005322); 6-phosphofructokinase 2: pfkB (MPHASIOC01_001025).
* 6-Phospho-D-gluconate <=> 2-Dehydro-3-deoxy-6-phospho-D-gluconate. 6-Phospho-D-gluconate <=> 2-Dehydro-3-deoxy-6-phospho-D-gluconate + H2O (R02036, EC 4.2.1.12). Catalysed by phosphogluconate dehydratase: edd (MPHASIOC01_001536).
* Oxaloacetate <=> Phosphoenolpyruvate. ATP + Oxaloacetate <=> ADP + Phosphoenolpyruvate + CO2 (R00341, EC 4.1.1.49). Catalysed by phosphoenolpyruvate carboxykinase (ATP): pckA (MPHASIOC01_003848).
* (S)-Malate <=> Pyruvate + CO2. (S)-Malate + NADP+ <=> Pyruvate + CO2 + NADPH + H+ (R00216, EC 1.1.1.40). Catalysed by malate dehydrogenase (oxaloacetate-decarboxylating)(NADP+): maeB (MPHASIOC01_002756).
* Nitrate <=> Nitrite. Nitrate + Hydroquinone <=> Nitrite + Quinone + H2O (R09497, EC 1.7.5.1). Catalysed by nitrate reductase / nitrite oxidoreductase, beta subunit: narH; nitrate reductase gamma subunit: narI.
* Thiosulfate <=> Tetrathionate. 2 Thiosulfate + Decylubiquinone <=> Tetrathionate + Decylubiquinol (R07177, EC 1.8.5.2). Catalysed by thiosulfate dehydrogenase (quinone): MPHASIOC01_003432.
* Acetaldehyde <=> Acetate. Acetaldehyde + NADP+ + H2O <=> Acetate + NADPH + H+ (R00711, EC 1.2.1.-). Catalysed by aldehyde dehydrogenase: MPHASIOC01_001233.
* Acetylene <=> Ethylene. Acetylene + Reduced ferredoxin + 2 H+ + ATP + H2O <=> Ethylene + Oxidized ferredoxin + ADP + Orthophosphate (R05496, EC 1.18.6.1). Catalysed by nitrogenase molybdenum-iron protein alpha chain: nifD (MPHASIOC01_000866); nitrogenase iron protein NifH: nifH (MPHASIOC01_000865); nitrogenase molybdenum-iron protein beta chain: nifK (MPHASIOC01_000867).
* Glycolate <=> Glyoxylate. Glycolate + NADP+ <=> Glyoxylate + NADPH + H+ (R00465, EC 1.1.1.79). Catalysed by glyoxylate/hydroxypyruvate/2-ketogluconate reductase: ghrB; glyoxylate/hydroxypyruvate reductase: ghrA.
* Succinate + 2-Hydroxy-2,4-pentadienoate <=> 2-Hydroxy-6-oxonona-2,4-diene-1,9-dioate. 2-Hydroxy-2,4-pentadienoate + Succinate <=> 2-Hydroxy-6-oxonona-2,4-diene-1,9-dioate + H2O (R02603, EC 3.7.1.14). Catalysed by 2-hydroxy-6-oxonona-2,4-dienedioate hydrolase: MPHASIOC01_003444.
* (S)-Malate <=> Glyoxylate. (S)-Malate + CoA <=> Acetyl-CoA + H2O + Glyoxylate (R00472, EC 2.3.3.9). Catalysed by malate synthase: aceB (MPHASIOC01_005154).
* Pyruvate <=> Phosphoenolpyruvate. ATP + Pyruvate <=> ADP + Phosphoenolpyruvate (R00200, EC 2.7.1.40). Catalysed by pyruvate kinase: pykF (MPHASIOC01_001074), pyk (MPHASIOC01_001539).
* Pyruvate <=> Acetyl-CoA. Pyruvate + CoA + NAD+ <=> Acetyl-CoA + CO2 + NADH + H+ (R00209, EC 1.2.1.104). Catalysed by pyruvate dehydrogenase E1 component: aceE (MPHASIOC01_004492); dihydrolipoyl dehydrogenase: lpdA (MPHASIOC01_003152), lpdA (MPHASIOC01_004490); pyruvate dehydrogenase E2 component (dihydrolipoyllysine-residue acetyltransferase): MPHASIOC01_003153, aceF (MPHASIOC01_004491).
* Pyruvate <=> Acetyl-CoA. Acetyl-CoA + Formate <=> CoA + Pyruvate (R00212, EC 2.3.1.54). Catalysed by formate C-acetyltransferase: pflB (MPHASIOC01_000588).
* Succinate semialdehyde <=> Succinate. Succinate semialdehyde + NAD+ + H2O <=> Succinate + NADH + H+ (R00713, EC 1.2.1.16, 1.2.1.24). Catalysed by succinate-semialdehyde dehydrogenase / glutarate-semialdehyde dehydrogenase: MPHASIOC01_000364, MPHASIOC01_003282; succinate-semialdehyde dehydrogenase: MPHASIOC01_001198.
* Succinate semialdehyde <=> Succinate. Succinate semialdehyde + NADP+ + H2O <=> Succinate + NADPH + H+ (R00714, EC 1.2.1.16, 1.2.1.79). Catalysed by succinate-semialdehyde dehydrogenase / glutarate-semialdehyde dehydrogenase: MPHASIOC01_000364, MPHASIOC01_003282; succinate-semialdehyde dehydrogenase: MPHASIOC01_001198.
* L-Glutamate <=> L-Glutamine. 2 L-Glutamate + NADP+ <=> L-Glutamine + 2-Oxoglutarate + NADPH + H+ (R00114, EC 1.4.1.13). Catalysed by glutamate synthase (NADPH) large chain: gltB; glutamate synthase (NADPH) small chain: MPHASIOC01_003714.
* 2-Oxoglutarate <=> Succinyl-CoA. 2-Oxoglutarate + CoA + NAD+ <=> Succinyl-CoA + CO2 + NADH + H+ (R08549, EC 1.2.1.105). Catalysed by 2-oxoglutarate dehydrogenase E1 component: sucA (MPHASIOC01_000402); dihydrolipoyl dehydrogenase: lpdA; 2-oxoglutarate dehydrogenase E2 component (dihydrolipoamide succinyltransferase): odhB (MPHASIOC01_000403).
